P. pastoris model iMT1026 v3 (edkerk/pcSecYeastSpecies): tRNA charging
Organism: Komagataella phaffii GS115
55 reactions and 59 genes.

1. acetyl-CoA C-acyltransferase (butanoyl-CoA) (r) (ACACT2rx), EC 2.3.1.16
   CoA + 3-Oxohexanoyl-CoA -> Acetyl-CoA + Butanoyl-CoA  (peroxisome)
   Genes: PAS_chr2-2_0267

2. aspartate 1-decarboxylase (ASP1DC), EC 4.1.1.11
   H+ + L-Aspartate -> CO2 + beta-Alanine  (cytoplasm)

3. L-ascorbate:oxygen oxidoreductase (FEROc), EC 1.16.3.1
   4 H+ + Oxygen + 4 Fe2+ -> 2 H2O + 4 Fe3+  (cytoplasm)
   Genes: PAS_chr2-1_0787

4. dihydropteroate synthase (FOLD3), EC 2.5.1.15
   4-Aminobenzoate + 2-Amino-4-hydroxy-6-hydroxymethyl-7,8-dihydropteridine diphosphate -> Diphosphate + Dihydropteroate  (cytoplasm)
   Genes: PAS_chr2-2_0302

5. aminomethyltransferase (FOMETR), EC 2.1.2.10
   H2O + 5,10-Methenyltetrahydrofolate -> H+ + 5-Formyltetrahydrofolate  (cytoplasm)

6. ALG11 (G12MT2), EC 2.4.1.131
   GDP-D-mannose + (alpha-D-mannosyl)3-beta-D-mannosyl-diacetylchitodiphosphodolichol -> H+ + GDP + (alpha-D-Mannosyl)4-beta-D-mannosyl-diacetylchitobiosyldiphosphodolichol  (cytoplasm)
   Genes: PAS_chr1-4_0417

7. nucleoside-triphosphatase (GTP) (NTP3v), EC 3.6.1.5
   H2O + GTP -> Phosphate + GDP + H+  (vacuole)
   Genes: PAS_chr1-4_0644 or PAS_chr4_0219

8. pyrroline-5-carboxylate reductase (m) (P5CRm), EC 1.5.1.2
   2 H+ + NADH + 1-Pyrroline-5-carboxylate -> NAD+ + L-Proline  (cytoplasm)
   Genes: PAS_chr4_0398

9. L-asparagine transport, mitochondrial (ASNtm)
   L-Asparagine [cytoplasm] <-> L-Asparagine [mitochondrion]
   Genes: PAS_chr3_0434

10. 3-hydroxyisobutyryl-CoA hydrolase, mitochondrial (3HBCOAHLm), EC 3.1.2.4
   H2O + (S)-3-Hydroxyisobutyryl-CoA -> H+ + CoA + (S)-3-Hydroxyisobutyrate  (mitochondrion)
   Genes: PAS_chr3_0937

11. L-glutamate:ferredoxin oxidoreductase (transaminating) (GLNFRDOX), EC 1.4.7.1
   2 H+ + 2-Oxoglutarate + L-Glutamine + 2 Reduced ferredoxin -> 2 L-Glutamate + 2 Oxidized ferredoxin  (cytoplasm)
   Genes: PAS_chr3_1024

12. L-alanine transaminase (ALATA_L), EC 2.6.1.2
   2-Oxoglutarate + L-Alanine <-> L-Glutamate + Pyruvate  (cytoplasm)
   Genes: PAS_chr3_0482

13. ATP:oligophosphate phosphotransferase (OLIGOPK), EC 2.7.4.1
   5 Phosphate + 5 ATP <-> oligophosphate (5-P) + 5 ADP  (vacuole)
   Genes: PAS_chr1-4_0017 or PAS_chr2-2_0420 or PAS_chr2-1_0668

14. steroyl-CoA,hydrogen-donor:oxygen oxidoreductase (FCYTDESAT18), EC 1.14.19.1
   2 H+ + Oxygen + 2 Ferrocytochrome b5 + Stearoyl-CoA -> 2 H2O + 2 Ferricytochrome b5 + Octadecenoyl-CoA  (cytoplasm)
   Genes: PAS_chr4_0259 or PAS_chr2-1_0072

15. linolenoyl-CoA beta-oxidation (FAOXC183806x), EC 1.14.19.1
   2 Oxygen + 5 H2O + 5 CoA + 5 NAD+ + (9Z,12Z,15Z)-Octadecatrienoyl-CoA -> 2 H2O2 + 5 Acetyl-CoA + 5 H+ + 5 NADH + Octanoyl-CoA  (peroxisome)

16. Octanoyl-CoA:oxygen 2-oxidoreductase (ACOAO08p), EC 1.3.3.6
   Oxygen + Octanoyl-CoA -> H2O2 + trans-Oct-2-enoyl-CoA  (peroxisome)
   Genes: PAS_chr1-4_0538

17. 3-Oxo-5alpha-steroid:(acceptor) delta4-oxidoreductase (3OASTO), EC 1.3.99.5
   NAD+ + 3-Oxo-5alpha-steroid <-> H+ + NADH + 3-Oxo-delta4-steroid  (cytoplasm)
   Genes: PAS_chr1-4_0673

18. gamma-glutamylcyclotransferase (GGLUCTC), EC 2.3.2.4
   gamma-L-Glutamyl-L-cysteine <-> 5-Oxoproline + L-Cysteine  (cytoplasm)

19. histidinol dehydrogenase (step 1) (HISTD1), EC 1.1.1.23
   NAD+ + L-Histidinol -> H+ + NADH + L-Histidinal  (cytoplasm)
   Genes: PAS_chr1-4_0160

20. 5-hydroxyisourate amidohydrolase (5HIURATEH), EC 3.5.2.17
   H2O + 5-Hydroxyisourate -> 5-Hydroxy-2-oxo-4-ureido-2,5-dihydro-1H-imidazole-5-carboxylate  (cytoplasm)
   Genes: PAS_chr1-4_0329

21. Spontaneous (OHCUREIMDZLNCAR)
   H+ + 5-Hydroxy-2-oxo-4-ureido-2,5-dihydro-1H-imidazole-5-carboxylate <-> CO2 + (R)(-)-Allantoin  (cytoplasm)

22. 4-amino-4-deoxychorismate synthase (ADCS), EC 2.6.1.85
   L-Glutamine + chorismate -> L-Glutamate + 4-amino-4-deoxychorismate  (cytoplasm)
   Genes: PAS_chr2-2_0075

23. 5-aminolevulinate synthase (ALASm), EC 2.3.1.37
   H+ + Succinyl-CoA + Glycine -> CO2 + CoA + 5-Aminolevulinate  (mitochondrion)
   Genes: PAS_chr2-1_0716

24. aldehyde dehydrogenase (phenylacetaldehyde, NAD) (ALDD19x), EC 1.2.1.5
   H2O + NAD+ + Phenylacetaldehyde -> 2 H+ + NADH + Phenylacetate  (cytoplasm)
   Genes: PAS_chr2-1_0453

25. aldehyde dehydrogenase (acetylaldehyde, NAD), mitochondrial (ALDD2xm), EC 1.2.1.3
   H2O + NAD+ + Acetaldehyde -> 2 H+ + NADH + Acetate  (mitochondrion)
   Genes: PAS_chr2-1_0506 or PAS_chr3_0987 or PAS_chr4_0043 or PAS_chr4_0470

26. amidase (AMID3), EC 3.5.1.4
   H2O + Indole-3-acetamide -> Ammonium + Indole-3-acetate  (cytoplasm)
   Genes: PAS_chr3_0283

27. Adenosine monophosphate deaminase (AMPDA), EC 3.5.4.6
   H2O + H+ + AMP -> Ammonium + IMP  (cytoplasm)
   Genes: PAS_c121_0009

28. Chorismate pyruvate lyase (CHRPL), EC 4.1.3.40
   chorismate -> Pyruvate + 4-Hydroxybenzoate  (cytoplasm)
   Genes: PAS_chr2-2_0075 or PAS_chr3_0962

29. ethanol transport to mitochondria (diffusion) (ETOHtm)
   Ethanol [cytoplasm] <-> Ethanol [mitochondrion]

30. glycerol-3-phosphatase (G3PT), EC 3.1.3.21
   H2O + Glycerol 3-phosphate -> Phosphate + Glycerol  (cytoplasm)
   Genes: PAS_chr2-1_0016

31. glycine-cleavage complex (lipoylprotein) irreversible, mitochondrial (GCCbim), EC 2.1.2.10
   Tetrahydrofolate + S-Aminomethyldihydrolipoylprotein -> 5,10-Methylenetetrahydrofolate + Ammonium + Dihydrolipoylprotein  (mitochondrion)
   Genes: PAS_FragB_0053 or PAS_chr2-2_0048 or PAS_chr2-2_0492 or PAS_FragB_0009

32. glycine-cleavage complex (lipoylprotein), mitochondrial (GCCcm), EC 1.8.1.4
   NAD+ + Dihydrolipoylprotein <-> H+ + NADH + Lipoylprotein  (mitochondrion)
   Genes: PAS_FragB_0053 or PAS_chr2-2_0048 or PAS_chr2-2_0492 or PAS_FragB_0009

33. glucan 1,4-alpha-glucosidase (GLCGSD), EC 3.2.1.33
   H2O + Glycogen -> D-Glucose  (cytoplasm)
   Genes: PAS_chr4_0579 or PAS_chr2-2_0437

34. guanine deaminase (GUAD), EC 3.5.4.3
   H2O + H+ + Guanine -> Ammonium + Xanthine  (cytoplasm)
   Genes: PAS_chr1-4_0524

35. guanine phosphoribosyltransferase (GUAPRT), EC 2.4.2.7
   5-Phospho-alpha-D-ribose 1-diphosphate + Guanine -> Diphosphate + GMP  (cytoplasm)
   Genes: PAS_chr3_0887

36. hydroxymethylbilane synthase (HMBS), EC 2.5.1.61
   H2O + 4 Porphobilinogen -> 4 Ammonium + Hydroxymethylbilane  (cytoplasm)
   Genes: PAS_chr1-4_0303

37. Hydroxymethylglutaryl CoA reductase (HMGCOAR), EC 1.1.1.34
   2 NADP + CoA + (R)-Mevalonate <-> 2 H+ + 2 NADPH + Hydroxymethylglutaryl-CoA  (cytoplasm)
   Genes: PAS_chr2-2_0230

38. Isocitrate lyase (ICL), EC 4.1.3.1
   Isocitrate -> Glyoxylate + Succinate  (cytoplasm)
   Genes: PAS_chr1-4_0338

39. glycolaldehyde dehydrogenase (GCALDD), EC 1.2.1.21
   H2O + NAD+ + Glycolaldehyde -> 2 H+ + NADH + Glycolate  (cytoplasm)

40. imidazoleglycerol-phosphate dehydratase (IGPDH), EC 4.2.1.19
   D-erythro-1-(Imidazol-4-yl)glycerol 3-phosphate -> H2O + 3-(Imidazol-4-yl)-2-oxopropyl phosphate  (cytoplasm)
   Genes: PAS_chr3_0788

41. indole-3-glycerol-phosphate synthase (IGPS), EC 4.1.1.48
   H+ + 1-(2-Carboxyphenylamino)-1-deoxy-D-ribulose 5-phosphate -> H2O + CO2 + C'-(3-Indolyl)-glycerol 3-phosphate  (cytoplasm)
   Genes: PAS_chr3_0962

42. tryptophan synthase (indoleglycerol phosphate) (TRPS1), EC 4.2.1.20
   L-Serine + C'-(3-Indolyl)-glycerol 3-phosphate -> H2O + L-Tryptophan + Glyceraldehyde 3-phosphate  (cytoplasm)
   Genes: PAS_chr3_0634 or PAS_chr2-1_0679

43. L-Tryptophan:oxygen 2,3-oxidoreductase (decyclizing) (TRPO2), EC 1.13.11.11, 1.13.11.52
   Oxygen + L-Tryptophan -> L-Formylkynurenine  (cytoplasm)
   Genes: PAS_chr1-4_0083

44. leucyl-tRNA synthetase, mitochondrial (LEUTRSm), EC 6.1.1.4
   ATP + L-Leucine + tRNA(Leu) -> Diphosphate + AMP + L-Leucyl-tRNA(Leu)  (mitochondrion)
   Genes: PAS_chr1-4_0534

45. cytochrome P450 lanosterol 14-alpha-demethylase (NADP) (LNS14DM), EC 1.14.13.70
   2 H+ + 3 Oxygen + 3 NADPH + Lanosterol -> 4 H2O + 3 NADP + Formate + 4,4-dimethylcholesta-8,14,24-trienol  (cytoplasm)
   Genes: PAS_chr3_0957 or PAS_chr1-3_0212 or PAS_chr4_0806

46. ornithine transaminase (ORNTA), EC 2.6.1.13
   2-Oxoglutarate + Ornithine -> L-Glutamate + L-Glutamate 5-semialdehyde  (cytoplasm)
   Genes: PAS_chr3_0410

47. ornithine transacetylase, irreversible, mitochondrial (ORNTACim), EC 2.3.1.35
   L-Glutamate + N-Acetylornithine -> N-Acetyl-L-glutamate + Ornithine  (mitochondrion)
   Genes: PAS_chr3_0176

48. pantothenate kinase (PNTK), EC 2.7.1.33
   ATP + (R)-Pantothenate -> H+ + ADP + D-4'-Phosphopantothenate  (cytoplasm)
   Genes: PAS_chr1-1_0324

49. pyruvate kinase (PYK), EC 2.7.1.40
   H+ + ADP + Phosphoenolpyruvate -> ATP + Pyruvate  (cytoplasm)
   Genes: PAS_chr2-1_0769

50. spermidine synthase (SPMS), EC 2.5.1.16
   S-Adenosylmethioninamine + Putrescine -> H+ + 5-Methylthioadenosine + Spermidine  (cytoplasm)
   Genes: PAS_chr2-1_0885 or PAS_chr4_0648

51. spermine synthase (SPRMS), EC 2.5.1.16
   S-Adenosylmethioninamine + Spermidine -> H+ + 5-Methylthioadenosine + Spermine  (cytoplasm)
   Genes: PAS_chr2-1_0885 or PAS_chr4_0648

52. thiamin phosphatase (THMP), EC 3.1.3.-
   H2O + Thiamin monophosphate -> Phosphate + Thiamine  (cytoplasm)

53. threonine synthase (THRS), EC 4.2.3.1
   H2O + O-Phospho-L-homoserine -> Phosphate + L-Threonine  (cytoplasm)
   Genes: PAS_chr2-1_0269

54. Threonine aldolase (THRAi), EC 4.1.2.5
   L-Threonine -> Glycine + Acetaldehyde  (cytoplasm)
   Genes: PAS_chr4_0112

55. Threonyl-tRNA synthetase (THRTRS), EC 6.1.1.3
   ATP + L-Threonine + tRNA(Thr) -> Diphosphate + AMP + L-Threonyl-tRNA(Thr)  (cytoplasm)
   Genes: PAS_chr2-2_0238